One subsystem of AGORA2 Salmonella enterica subsp enterica serovar Montevideo str CT 02035318, a genome-scale metabolic model of Salmonella enterica subsp enterica serovar Montevideo str CT 02035318, version 2.01: 12 reactions and 9 genes.

- cytosine + H2O + H+ → Ammonium + uracil in the cytosol. Cytosine Deaminase (EC 3.5.4.1), encoded by SEEM5318_RS07000. Rhea 20608; KEGG R00974; MetaNetX MNXR96927.
- phosphate + Uridine ⇌ alpha-D-Ribose 1-phosphate + uracil in the cytosol. Pyrimidine-Nucleoside Phosphorylase (Uracil) (EC 2.4.2.2, 2.4.2.3), encoded by SEEM5318_RS19535. Rhea 24391; KEGG R01876; MetaNetX MNXR103377.
- dUTP + H2O → dUMP + H+ + Diphosphate in the cytosol. DUTP Diphosphatase (EC 3.6.1.-, 3.6.1.23, 3.6.1.9), encoded by SEEM5318_RS08715. Rhea 10251; KEGG R02100; MetaNetX MNXR97822.
- dUMP + H2O → Deoxyuridine + phosphate in the cytosol. 5-Nucleotidase (dUMP) (EC 3.1.3.5, 3.1.3.89), encoded by (SEEM5318_RS00585 or SEEM5318_RS06265 or SEEM5318_RS09440) or SEEM5318_RS02205. Rhea 29358; KEGG R02102; MetaNetX MNXR102028.
- 5-Methylcytosine + H2O + H+ → Ammonium + Thymine in the cytosol. 5-Methylcytosine aminohydrolase (EC 3.5.4.1), encoded by SEEM5318_RS07000. MetaNetX MNXR83288.
- phosphate + Thymidine ⇌ 2-Deoxy-D-ribose 1-phosphate + Thymine in the cytosol. Thymidine Phosphorylase (EC 2.4.2.2, 2.4.2.4), encoded by SEEM5318_RS05960. KEGG R01570; MetaNetX MNXR104887.
- H2O + UMP → phosphate + Uridine in the cytosol. 5-Nucleotidase (UMP) (EC 3.1.3.5), encoded by SEEM5318_RS00585 or SEEM5318_RS06265 or SEEM5318_RS09440. Rhea 29362; KEGG R00963; MetaNetX MNXR102032.
- dCMP + H2O → Deoxycytidine + phosphate in the cytosol. 5-Nucleotidase (dCMP) (EC 3.1.3.5, 3.1.3.89), encoded by SEEM5318_RS09440 or SEEM5318_RS00585 or SEEM5318_RS06265. Rhea 29366; KEGG R01664; MetaNetX MNXR102033.
- Deoxycytidine + H2O + H+ → Deoxyuridine + Ammonium in the cytosol. Deoxycytidine Deaminase (EC 3.5.4.5), encoded by SEEM5318_RS20075. Rhea 13436; KEGG R02485; MetaNetX MNXR97207.
- CMP + H2O → Cytidine + phosphate in the cytosol. 5-Nucleotidase (CMP) (EC 3.1.3.5, 3.1.3.91), encoded by SEEM5318_RS09440 or SEEM5318_RS06265 or SEEM5318_RS00585. Rhea 29370; KEGG R00511; MetaNetX MNXR102034.
- Cytidine + H2O + H+ → Ammonium + Uridine in the cytosol. Cytidine Deaminase (EC 3.5.4.5), encoded by SEEM5318_RS20075. Rhea 16072; KEGG R01878; MetaNetX MNXR97039.
- dTMP + H2O → phosphate + Thymidine in the cytosol. 5-Nucleotidase (dTMP) (EC 3.1.3.35, 3.1.3.5, 3.1.3.89), encoded by SEEM5318_RS09440 or SEEM5318_RS00585 or SEEM5318_RS06265. Rhea 11083; KEGG R01569; MetaNetX MNXR102035.

Genes: SEEM5318_RS07000, SEEM5318_RS20075, SEEM5318_RS08715, SEEM5318_RS00585, SEEM5318_RS06265, SEEM5318_RS09440, SEEM5318_RS02205, SEEM5318_RS19535, SEEM5318_RS05960

Subsystem: Pyrimidine catabolism